One subsystem of aa_id (SysBioChalmers/nomenclature-toolbox), a genome-scale metabolic model of an organism or community that the file does not name: 1 reaction.
The model file names no subsystems; reactions are grouped by the subsystem or pathway that their identifiers have in BiGG, VMH, KEGG or MetaCyc, so a group may be only a fragment of its pathway.

Boundary reactions, cytosol, leaves the system: L-Asparagine.

Subsystem: Demand